A KEGG organism pathway
Organism: Butyrate-producing bacterium SM4/1 (Prokaryotes > Bacteria > Clostridia > unclassified Eubacteriales)
Projected from a reference pathway through KEGG orthologs, so not all of it need apply to this organism.
Only part of this genome's gene assignments is listed here.

## Genes
  CL3_28640: cell envelope-related function transcriptional attenuator common domain [K01005; EC 2.7.8.-]

This pathway is Teichoic acid biosynthesis - Butyrate-producing bacterium SM4/1.
KEGG pathway bprm00552
Class: Metabolism > Glycan biosynthesis and metabolism

Teichoic acids (TAs) are a class of cell surface glycopolymers found in the cell wall of Gram-positive bacteria. They are anionic polymers consisting of glycerol phosphate (GroP) or ribitol phosphate (RboP) repeat units linked by phosphodiester bonds. There are two types of teichoic acids: wall teichoic acid (WTA), which is attached to peptidoglycan by a disaccharide linkage unit, and lipoteichoic acid (LTA), which is attached to the plasma membrane by the Glc-DAG anchor. The repat units of both WTA and LTA may further be modified by glycosyl residues and/or D-alanine esters, generating structural variations.
